One subsystem of Skeletal Muscle ['T3(81438)'] (ACabbia/tissueModels-distance), a genome-scale metabolic model of an organism or community that the file does not name: 20 reactions and 18 genes.
The model file names no subsystems; reactions are grouped by the subsystem or pathway that their identifiers have in BiGG, VMH, KEGG or MetaCyc, so a group may be only a fragment of its pathway.

- dolichyl D-mannosyl phosphate + N-acetyl-D-glucosaminylphosphatidylinositol → dolichyl phosphate(2-) + 2 H+ + mannosyl-glucosaminyl-acylphosphatidylinositiol (H2) in the endoplasmic reticulum. GlcN-acylPI mannosyltransferase, endoplasmic reticulum, no gene assigned.
- mannosyl-glucosaminyl-acylphosphatidylinositiol (H2) + phosphatidylethanolamine → diglyceride + phosphoethanolaminyl-mannosyl-glucosylaminyl-acylphosphatidylinositol (H5) in the endoplasmic reticulum. H2 phosphoethanolaminyl transferase, endoplasmic reticulum, encoded by HGNC:8967.
- dolichyl D-mannosyl phosphate + phosphoethanolaminyl-mannosyl-glucosylaminyl-acylphosphatidylinositol (H5) → dolichyl phosphate(2-) + 2 H+ + (mannosyl),(phosphoethanolaminyl)-mannosyl-glucosylaminyl-acylphosphatidylinositol (B) in the endoplasmic reticulum. H5 mannosyltransferase, endoplasmic reticulum, no gene assigned.
- dolichyl D-mannosyl phosphate + (mannosyl),(phosphoethanolaminyl)-mannosyl-glucosylaminyl-acylphosphatidylinositol (B) → dolichyl phosphate(2-) + 2 H+ + (dimannosyl),(phosphoethanolaminyl)-mannosyl-glucosylaminyl-acylphosphatidylinositol (H6) in the endoplasmic reticulum. B mannosyltransferase, endoplasmic reticulum, no gene assigned.
- (dimannosyl),(phosphoethanolaminyl)-mannosyl-glucosylaminyl-acylphosphatidylinositol (H6) + phosphatidylethanolamine → diglyceride + (phosphoethanolaminyl-dimannosyl),(phosphoethanolaminyl)-mannosyl-glucosaminyl-acylphosphatidylinositol (H7) in the endoplasmic reticulum. H6 phosphoethanolaminyl transferase, endoplasmic reticulum, encoded by HGNC:23215 and HGNC:8962.
- (phosphoethanolaminyl-dimannosyl),(phosphoethanolaminyl)-mannosyl-glucosaminyl-acylphosphatidylinositol (H7) + acyl-GPI → (phosphoethanolaminyl-dimannosyl),(phosphoethanolaminyl)-mannosyl-glucosaminyl-acylphosphatidylinositol + glycophosphatidylinositol (GPI) signal sequence (C-terminal peptide) in the endoplasmic reticulum. H7 transamidase, endoplasmic reticulum, encoded by HGNC:14937 and HGNC:14938 and HGNC:15791 and HGNC:4446 and HGNC:8965.
- (phosphoethanolaminyl-dimannosyl),(phosphoethanolaminyl)-mannosyl-glucosaminyl-acylphosphatidylinositol + H2O → deacylated-(phosphoethanolaminyl-dimannosyl),(phosphoethanolaminyl)-mannosyl-glucosaminyl-acylphosphatidylinositol + H+ + palmitate in the endoplasmic reticulum. glycophosphatidylinositol (GPI) deacylase, endoplasmic reticulum, encoded by HGNC:25712.
- dolichyl D-mannosyl phosphate + mannosyl-glucosaminyl-acylphosphatidylinositiol (H2) → dolichyl phosphate(2-) + 2 H+ + dimannosyl-glucosaminyl-acylphosphatidylinositol (H3) in the endoplasmic reticulum. H2 mannosyltransferase, endoplasmic reticulum, no gene assigned.
- dimannosyl-glucosaminyl-acylphosphatidylinositol (H3) + phosphatidylethanolamine → diglyceride + (mannosyl),(phosphoethanolaminyl)-mannosyl-glucosylaminyl-acylphosphatidylinositol (B) in the endoplasmic reticulum. H3 phosphoethanolaminyl transferase, endoplasmic reticulum, encoded by HGNC:8967.
- dolichyl D-mannosyl phosphate + dimannosyl-glucosaminyl-acylphosphatidylinositol (H3) → dolichyl phosphate(2-) + 2 H+ + trimannosyl-glucosaminyl-acylphosphatidylinositol (H4) in the endoplasmic reticulum. H3 mannosyltransferase, endoplasmic reticulum, no gene assigned.
- trimannosyl-glucosaminyl-acylphosphatidylinositol (H4) + phosphatidylethanolamine → diglyceride + phosphoethanolaminyl-trimannosyl-glucosaminyl-acylphosphatidylinositol (H6) in the endoplasmic reticulum. H4 phosphoethanolaminyl transferase, endoplasmic reticulum, encoded by HGNC:23215 and HGNC:8962.
- phosphoethanolaminyl-trimannosyl-glucosaminyl-acylphosphatidylinositol (H6) + phosphatidylethanolamine → diglyceride + (phosphoethanolaminyl-mannosyl),(phosphoethanolaminyl)-dimannosyl-glucosaminyl-acylphosphatidylinositol (H7) in the endoplasmic reticulum. H6 phosphoethanolaminyl transferase, endoplasmic reticulum, encoded by HGNC:25985 and HGNC:8962.
- (phosphoethanolaminyl-mannosyl),(phosphoethanolaminyl)-dimannosyl-glucosaminyl-acylphosphatidylinositol (H7) + phosphatidylethanolamine → diglyceride + {[PE-Man-],[PE-]Man},{PE-}Man-GlcN-acylPI in the endoplasmic reticulum. H7 phosphoethanolaminyl transferase, endoplasmic reticulum, encoded by HGNC:8967.
- {[PE-Man-],[PE-]Man},{PE-}Man-GlcN-acylPI + acyl-GPI → {[(Prot-PE-Man),(PE)-Man],[PE]}-Man-GlcN-acylPI + glycophosphatidylinositol (GPI) signal sequence (C-terminal peptide) in the endoplasmic reticulum. H8 transamidase, endoplasmic reticulum, encoded by HGNC:14937 and HGNC:14938 and HGNC:15791 and HGNC:4446 and HGNC:8965.
- {[(Prot-PE-Man),(PE)-Man],[PE]}-Man-GlcN-acylPI + H2O → deacylated-glycophosphatidylinositol (GPI)-anchored protein + H+ + palmitate in the endoplasmic reticulum. glycophosphatidylinositol (GPI) deacylase, endoplasmic reticulum, encoded by HGNC:25712.
- phosphoethanolaminyl-trimannosyl-glucosaminyl-acylphosphatidylinositol (H6) + phosphatidylethanolamine → diglyceride + (phosphoethanolaminyl-dimannosyl),(phosphoethanolaminyl)-mannosyl-glucosaminyl-acylphosphatidylinositol (H7) in the endoplasmic reticulum. H6 phosphoethanolaminyl transferase, endoplasmic reticulum, encoded by HGNC:8967.
- trimannosyl-glucosaminyl-acylphosphatidylinositol (H4) + phosphatidylethanolamine → diglyceride + (dimannosyl),(phosphoethanolaminyl)-mannosyl-glucosylaminyl-acylphosphatidylinositol (H6) in the endoplasmic reticulum. H4 phosphoethanolaminyl transferase, endoplasmic reticulum, encoded by HGNC:8967.
- 1-phosphatidyl-1D-myo-inositol(1-) + UDP-N-acetyl-alpha-D-glucosamine(2-) → 6-(N-acetyl-alpha-D-glucosaminyl)-1-phosphatidyl-1D-myo-inositol(1-) + H+ + UDP(3-) in the cytoplasm. phosphatidylinositol N-acetylglucosaminyltransferase, encoded by HGNC:14135 and HGNC:3006 and HGNC:3046 and HGNC:8957 and HGNC:8960 and HGNC:8964.
- 6-(N-acetyl-alpha-D-glucosaminyl)-1-phosphatidyl-1D-myo-inositol(1-) + H2O → acetate + 6-(alpha-D-glucosaminyl)-1-phosphatidyl-1D-myo-inositol in the cytoplasm. N-acetylglucosaminylphosphatidylinositol deacetylase (EC 3.5.1.89), encoded by HGNC:8966.
- 6-(alpha-D-glucosaminyl)-1-phosphatidyl-1D-myo-inositol + palmitoyl-CoA(4-) → coenzyme A(4-) + N-acetyl-D-glucosaminylphosphatidylinositol in the cytoplasm. glucosaminylphosphatidyl inositol acetyltransferase, encoded by HGNC:23213.

Subsystem: Glycosylphosphatidylinositol (GPI)-anchor biosynthesis